AGORA2 Bacillus cereus Rock1 15: Caffeine metabolism
Organism: Bacillus cereus Rock1 15
4 reactions and 1 gene.

1. 1,7-dimethylxanthine:oxygen oxidoreductase
   H2O + O2 + Paraxanthine → 1,7-Dimethyluric acid + Hydrogen peroxide  (cytosol)
   Genes: WP_000940065.1

2. 1-methylxanthine:oxygen oxidoreductase
   1-Methylxanthine + H2O + O2 → 1-Methyluric acid + Hydrogen peroxide  (cytosol)
   Genes: WP_000940065.1

3. 3,7-dimethylxanthine:oxygen oxidoreductase
   3,7-Dimethylxanthine + H2O + O2 → 3,7-Dimethyluric acid + Hydrogen peroxide  (cytosol)
   Genes: WP_000940065.1

4. 7-methylxanthine:oxygen oxidoreductase
   7-Methylxanthine + H2O + O2 → 7-Methyluric acid + Hydrogen peroxide  (cytosol)
   Genes: WP_000940065.1